Pathway: Pyrimidine metabolism - Escherichia coli O157:H7 Xuzhou21 (EHEC)
KEGG pathway elx00240
Organism: Escherichia coli O157:H7 Xuzhou21 (EHEC) (Prokaryotes > Bacteria > Enterobacteria > Escherichia)
Derived from the reference map by orthology, which does not show that the pathway is active here.
Class: Metabolism > Nucleotide metabolism

## De novo pyrimidine biosynthesis, glutamine (+ PRPP) => UMP (module M00051, complete in this genome)
Step 1: L-Glutamine => Carbamoyl phosphate. 2 ATP + L-Glutamine + HCO3- + H2O <=> 2 ADP + Orthophosphate + L-Glutamate + Carbamoyl phosphate (R00575, EC 6.3.5.5). Catalysed by carbamoyl-phosphate synthase large subunit: carB (CDCO157_0034); carbamoyl-phosphate synthase small subunit: CDCO157_0033.
Step 2: Carbamoyl phosphate => N-Carbamoyl-L-aspartate. Carbamoyl phosphate + L-Aspartate <=> Orthophosphate + N-Carbamoyl-L-aspartate (R01397, EC 2.1.3.2). Catalysed by aspartate carbamoyltransferase catalytic subunit: pyrB (CDCO157_4908); aspartate carbamoyltransferase regulatory subunit: CDCO157_4907.
Step 3: N-Carbamoyl-L-aspartate <=> (S)-Dihydroorotate. (S)-Dihydroorotate + H2O <=> N-Carbamoyl-L-aspartate (R01993, EC 3.5.2.3). Catalysed by dihydroorotase: CDCO157_1375.
Step 4: (S)-Dihydroorotate <=> Orotate. (S)-Dihydroorotate + Quinone <=> Orotate + Hydroquinone (R01868, EC 1.3.5.2). Catalysed by dihydroorotate dehydrogenase: CDCO157_1003.
Step 5: Orotate + 5-Phospho-alpha-D-ribose 1-diphosphate <=> Orotidine 5'-phosphate. Orotidine 5'-phosphate + Diphosphate <=> Orotate + 5-Phospho-alpha-D-ribose 1-diphosphate (R01870, EC 2.4.2.10). Catalysed by orotate phosphoribosyltransferase: pyrE (CDCO157_4254).
Step 6: Orotidine 5'-phosphate => UMP. Orotidine 5'-phosphate <=> UMP + CO2 (R00965, EC 4.1.1.23). Catalysed by orotidine-5'-phosphate decarboxylase: CDCO157_1773.

## Pyrimidine deoxyribonucleotide biosynthesis, UDP => dTTP (module M00938, complete in this genome)
Step 1: UDP => dUDP. dUDP + Thioredoxin disulfide + H2O <=> Thioredoxin + UDP (R02018, EC 1.17.4.1). Catalysed by ribonucleoside-diphosphate reductase alpha chain: CDCO157_2881, CDCO157_3299; ribonucleoside-diphosphate reductase beta chain: nrdB (CDCO157_2882), nrdF (CDCO157_3300).
Step 2: dUDP <=> dUTP. ATP + dUDP <=> ADP + dUTP (R02331, EC 2.7.4.6). Catalysed by nucleoside-diphosphate kinase: ndk (CDCO157_3147).
Step 3: dUTP => dUMP. dUTP + H2O <=> dUMP + Diphosphate (R02100, EC 3.6.1.23). Catalysed by dUTP diphosphatase: dut (CDCO157_4252).
Step 4: dUMP => dTMP. dUMP + 5,10-Methylenetetrahydrofolate <=> Dihydrofolate + dTMP (R02101, EC 2.1.1.45). Catalysed by thymidylate synthase: thyA (CDCO157_3439).
Step 5: dTMP => dTDP. ATP + dTMP <=> ADP + dTDP (R02094, EC 2.7.4.9). Catalysed by dTMP kinase: tmk (CDCO157_1411).
Step 6: dTDP <=> dTTP. ATP + dTDP <=> ADP + dTTP (R02093, EC 2.7.4.6). Catalysed by nucleoside-diphosphate kinase: ndk.

## Pyrimidine ribonucleotide biosynthesis, UMP => UDP/UTP,CDP/CTP (module M00052, complete in this genome)
Step 1: UMP <=> UDP. ATP + UMP <=> ADP + UDP (R00158, EC 2.7.4.22). Catalysed by uridylate kinase: pyrH (CDCO157_0171).
Step 2: UDP <=> UTP. ATP + UDP <=> ADP + UTP (R00156, EC 2.7.4.6). Catalysed by nucleoside-diphosphate kinase: ndk.
Step 3: UTP => CTP. ATP + UTP + Ammonia <=> ADP + Orthophosphate + CTP (R00571, EC 6.3.4.2). Catalysed by CTP synthase: pyrG (CDCO157_3395). Alternatively: ATP + UTP + L-Glutamine + H2O <=> ADP + Orthophosphate + CTP + L-Glutamate (R00573, EC 6.3.4.2). Catalysed by CTP synthase: pyrG.
Step 4: CTP <=> CDP. ATP + CDP <=> ADP + CTP (R00570, EC 2.7.4.6). Catalysed by nucleoside-diphosphate kinase: ndk.

## Pyrimidine degradation, uracil => 3-hydroxypropanoate (module M00939, complete in this genome)
Step 1: Uracil => (Z)-3-Ureidoacrylate peracid. Uracil + Reduced FMN + Oxygen <=> (Z)-3-Ureidoacrylate peracid + FMN (R09936, EC 1.14.99.46). Catalysed by pyrimidine oxygenase: CDCO157_1203; flavin reductase: CDCO157_1198.
Step 2: (Z)-3-Ureidoacrylate peracid => (Z)-3-Peroxyaminoacrylate. (Z)-3-Ureidoacrylate peracid + H2O <=> (Z)-3-Peroxyaminoacrylate + Carbamate (R09947, EC 3.5.1.110). Catalysed by ureidoacrylate peracid hydrolase: CDCO157_1202.
Step 3: (Z)-3-Peroxyaminoacrylate <=> Aminoacrylate (R09982). Catalysed by aminoacrylate peracid reductase: CDCO157_1201.
Step 4: Aminoacrylate => 3-Oxopropanoate. Aminoacrylate + H2O <=> 3-Oxopropanoate + Ammonia (R09983, EC 3.5.1.-). Catalysed by aminoacrylate hydrolase: CDCO157_1200.
Step 5: 3-Oxopropanoate => 3-Hydroxypropanoate. 3-Hydroxypropanoate + NADP+ <=> 3-Oxopropanoate + NADPH + H+ (R09289, EC 1.1.1.-). Catalysed by 3-hydroxypropanoate dehydrogenase: CDCO157_1199; 3-hydroxy acid dehydrogenase / malonic semialdehyde reductase: CDCO157_1989.

## Deoxyribonucleotide biosynthesis, ADP/GDP/CDP/UDP => dATP/dGTP/dCTP/dUTP (module M00053, complete in this genome)
Step 1: ADP => dADP. dADP + Thioredoxin disulfide + H2O <=> Thioredoxin + ADP (R02017, EC 1.17.4.1). Catalysed by ribonucleoside-diphosphate reductase alpha chain: CDCO157_2881, CDCO157_3299; ribonucleoside-diphosphate reductase beta chain: nrdB, nrdF.
Step 2: dADP => dATP. ATP + dADP <=> ADP + dATP (R01137, EC 2.7.4.6). Catalysed by nucleoside-diphosphate kinase: ndk.
Step 3: New starting compound: GDP => dGDP. dGDP + Thioredoxin disulfide + H2O <=> GDP + Thioredoxin (R02019, EC 1.17.4.1). Catalysed by ribonucleoside-diphosphate reductase alpha chain: CDCO157_2881, CDCO157_3299; ribonucleoside-diphosphate reductase beta chain: nrdB, nrdF.
Step 4: dGDP => dGTP. ATP + dGDP <=> ADP + dGTP (R01857, EC 2.7.4.6). Catalysed by nucleoside-diphosphate kinase: ndk.
Step 5: New starting compound: CDP => dCDP. dCDP + Thioredoxin disulfide + H2O <=> Thioredoxin + CDP (R02024, EC 1.17.4.1). Catalysed by ribonucleoside-diphosphate reductase alpha chain: CDCO157_2881, CDCO157_3299; ribonucleoside-diphosphate reductase beta chain: nrdB, nrdF.
Step 6: dCDP <=> dCTP. ATP + dCDP <=> ADP + dCTP (R02326, EC 2.7.4.6). Catalysed by nucleoside-diphosphate kinase: ndk.
Step 7: New starting compound: UDP => dUDP. Reaction R02018 (CDCO157_2881, CDCO157_3299, nrdB, nrdF), as in step 1 of module M00938.
Step 8: dUDP <=> dUTP. Reaction R02331 (ndk), as in step 2 of module M00938.

## Pyrimidine degradation, uracil => beta-alanine, thymine => 3-aminoisobutanoate (module M00046, partly present)
Step 1: Uracil <=> 5,6-Dihydrouracil. 5,6-Dihydrouracil + NAD+ <=> Uracil + NADH + H+ (R00977, EC 1.3.1.1). Catalysed by dihydropyrimidine dehydrogenase (NAD+) subunit PreT: CDCO157_2801; dihydropyrimidine dehydrogenase (NAD+) subunit PreA: CDCO157_2802.
Step 2: 5,6-Dihydrouracil <=> 3-Ureidopropionate. 5,6-Dihydrouracil + H2O <=> 3-Ureidopropionate (R02269, EC 3.5.2.2). Catalysed by dihydropyrimidinase: CDCO157_3499.
Step 3: 3-Ureidopropionate => beta-Alanine. Reaction R00905. No gene is listed for this step.
Step 4: New starting compound: Thymine <=> (R)-5,6-Dihydrothymine. (R)-5,6-Dihydrothymine + NAD+ <=> Thymine + NADH + H+ (R11026, EC 1.3.1.1). Catalysed by dihydropyrimidine dehydrogenase (NAD+) subunit PreT: CDCO157_2801; dihydropyrimidine dehydrogenase (NAD+) subunit PreA: CDCO157_2802.
Step 5: (R)-5,6-Dihydrothymine <=> (R)-3-Ureidoisobutyrate. (R)-5,6-Dihydrothymine + H2O <=> (R)-3-Ureidoisobutyrate (R03055, EC 3.5.2.2). Catalysed by dihydropyrimidinase: CDCO157_3499.
Step 6: (R)-3-Ureidoisobutyrate => (R)-3-Amino-2-methylpropanoate. Reaction R04666. No gene is listed for this step.

## Further reactions
* Uracil => UMP. UMP + Diphosphate <=> Uracil + 5-Phospho-alpha-D-ribose 1-diphosphate (R00966, EC 2.4.2.9). Catalysed by uracil phosphoribosyltransferase: upp (CDCO157_3126).
* UMP => Uridine. UMP + H2O <=> Uridine + Orthophosphate (R00963, EC 3.1.3.5, 3.1.3.-). Catalysed by 5'-nucleotidase: CDCO157_0687; 5'/3'-nucleotidase: surE (CDCO157_3358); pyrimidine 5'-nucleotidase: CDCO157_5018; 5'-nucleotidase / UDP-sugar diphosphatase: ushA (CDCO157_0521).
* Uridine => UMP. ATP + Uridine <=> ADP + UMP (R00964, EC 2.7.1.48). Catalysed by uridine kinase: CDCO157_2653.
* Uracil <=> Pseudouridine 5'-phosphate. Uracil + D-Ribose 5-phosphate <=> Pseudouridine 5'-phosphate + H2O (R01055, EC 4.2.1.70). Catalysed by pseudouridylate synthase: CDCO157_2820.
* UMP => Uracil. UMP + H2O <=> Uracil + D-Ribose 5-phosphate (R12955, EC 3.2.2.10). Catalysed by pyrimidine/purine-5'-nucleotide nucleosidase: CDCO157_3410.
* Uridine => UMP. UTP + Uridine <=> UDP + UMP (R00967). Catalysed by uridine kinase: CDCO157_2653.
* Uridine => UMP. GTP + Uridine <=> GDP + UMP (R00968, EC 2.7.1.48). Catalysed by uridine kinase: CDCO157_2653.
* Uridine => UMP. ITP + Uridine <=> IDP + UMP (R00970). Catalysed by uridine kinase: CDCO157_2653.
* Uridine => Uracil. Uridine + H2O <=> Uracil + D-Ribose (R01080, EC 3.2.2.8). Catalysed by pyrimidine-specific ribonucleoside hydrolase: rihA (CDCO157_0675); ribosylpyrimidine nucleosidase: rihB (CDCO157_2817); non-specific riboncleoside hydrolase: CDCO157_0031.
* Uridine <=> Uracil. Uridine + Orthophosphate <=> Uracil + alpha-D-Ribose 1-phosphate (R01876, EC 2.4.2.2, 2.4.2.3). Catalysed by uridine phosphorylase: CDCO157_4499; purine/pyrimidine-nucleoside phosphorylase: CDCO157_0429.
* Uridine => UMP. dGTP + Uridine <=> dGDP + UMP (R01880). Catalysed by uridine kinase: CDCO157_2653.
* Uridine => UMP. dTTP + Uridine <=> dTDP + UMP (R02097). Catalysed by uridine kinase: CDCO157_2653.
* Uridine => UMP. dCTP + Uridine <=> dCDP + UMP (R02327). Catalysed by uridine kinase: CDCO157_2653.
* Uridine => UMP. dUTP + Uridine <=> dUDP + UMP (R02332). Catalysed by uridine kinase: CDCO157_2653.
* dUMP => dUDP. ATP + dUMP <=> ADP + dUDP (R02098, EC 2.7.4.9). Catalysed by dTMP kinase: tmk.
* dUMP => Deoxyuridine. dUMP + H2O <=> Deoxyuridine + Orthophosphate (R02102, EC 3.1.3.5, 3.1.3.89, 3.1.3.-). Catalysed by 5'-nucleotidase: CDCO157_0687; 5'/3'-nucleotidase: surE; 5'-deoxynucleotidase: CDCO157_2939; pyrimidine 5'-nucleotidase: CDCO157_5018; 5'-nucleotidase / UDP-sugar diphosphatase: ushA.
* Deoxyuridine => dUMP. ATP + Deoxyuridine <=> ADP + dUMP (R02099, EC 2.7.1.21). Catalysed by thymidine kinase: CDCO157_1669.
* Deoxyuridine <=> Uracil. Deoxyuridine + Orthophosphate <=> Uracil + 2-Deoxy-D-ribose 1-phosphate (R02484, EC 2.4.2.3, 2.4.2.4). Catalysed by uridine phosphorylase: CDCO157_4499; thymidine phosphorylase: deoA (CDCO157_5025).
* dTMP => Thymidine. dTMP + H2O <=> Thymidine + Orthophosphate (R01569, EC 3.1.3.5, 3.1.3.89, 3.1.3.-). Catalysed by 5'-nucleotidase: CDCO157_0687; 5'/3'-nucleotidase: surE; 5'-deoxynucleotidase: CDCO157_2939; pyrimidine 5'-nucleotidase: CDCO157_5018; 5'-nucleotidase / UDP-sugar diphosphatase: ushA.
* Thymidine => dTMP. ATP + Thymidine <=> ADP + dTMP (R01567, EC 2.7.1.21). Catalysed by thymidine kinase: CDCO157_1669.
* dTMP => Thymine. dTMP + H2O <=> Thymine + 2-Deoxy-D-ribose 1-phosphate (R12956, EC 3.2.2.10). Catalysed by pyrimidine/purine-5'-nucleotide nucleosidase: CDCO157_3410.
* Thymidine <=> Thymine + 2-Deoxy-D-ribose 1-phosphate. Thymidine + Orthophosphate <=> Thymine + 2-Deoxy-D-ribose 1-phosphate (R01570, EC 2.4.2.2, 2.4.2.4). Catalysed by thymidine phosphorylase: deoA; purine/pyrimidine-nucleoside phosphorylase: CDCO157_0429.
* dTTP => dTMP. dTTP + H2O <=> dTMP + Diphosphate (R11323, EC 3.6.1.9, 3.6.1.-). Catalysed by nucleoside triphosphate diphosphatase: mazG (CDCO157_3396); nucleoside triphosphate pyrophosphatase: maf (CDCO157_3861).
* Ureidoacrylate => Aminoacrylate + Carbamate. Ureidoacrylate + H2O <=> Aminoacrylate + Carbamate (R09980, EC 3.5.1.110). Catalysed by ureidoacrylate peracid hydrolase: CDCO157_1202.
* UTP => UMP. UTP + H2O <=> UMP + Diphosphate (R00662, EC 3.6.1.9, 3.6.1.-). Catalysed by nucleoside triphosphate diphosphatase: mazG; nucleoside triphosphate pyrophosphatase: maf; UTP pyrophosphatase: CDCO157_3708.
* UTP => dUTP. UTP + Formate <=> dUTP + CO2 + H2O (R11635, EC 1.1.98.6). Catalysed by ribonucleoside-triphosphate reductase (formate): CDCO157_4901.
* CTP => CMP. CTP + H2O <=> CMP + Diphosphate (R00515, EC 3.6.1.65, 3.6.1.9, 3.6.1.-). Catalysed by nucleoside triphosphate diphosphatase: mazG; nucleoside triphosphate pyrophosphatase: maf; (d)CTP diphosphatase: CDCO157_2299.
* CMP => Cytosine. CMP + H2O <=> Cytosine + D-Ribose 5-phosphate (R00510, EC 3.2.2.10). Catalysed by pyrimidine/purine-5'-nucleotide nucleosidase: CDCO157_3410.
* Cytosine => Uracil. Cytosine + H2O <=> Uracil + Ammonia (R00974, EC 3.5.4.1). Catalysed by cytosine/creatinine deaminase: CDCO157_0378.
* Cytosine <=> Cytidine. Cytidine + Orthophosphate <=> Cytosine + alpha-D-Ribose 1-phosphate (R02296, EC 2.4.2.2). Catalysed by purine/pyrimidine-nucleoside phosphorylase: CDCO157_0429.
* Cytidine => CMP. ATP + Cytidine <=> ADP + CMP (R00513, EC 2.7.1.48). Catalysed by uridine kinase: CDCO157_2653.
* CMP => Cytidine. CMP + H2O <=> Cytidine + Orthophosphate (R00511, EC 3.1.3.5, 3.1.3.-). Catalysed by 5'-nucleotidase: CDCO157_0687; 5'/3'-nucleotidase: surE; pyrimidine 5'-nucleotidase: CDCO157_5018; 5'-nucleotidase / UDP-sugar diphosphatase: ushA.
* Cytidine => CMP. UTP + Cytidine <=> UDP + CMP (R00516). Catalysed by uridine kinase: CDCO157_2653.
* CMP <=> CDP. ATP + CMP <=> ADP + CDP (R00512, EC 2.7.4.25). Catalysed by CMP/dCMP kinase: cmk (CDCO157_0969).
* dCTP => dCMP. dCTP + H2O <=> dCMP + Diphosphate (R01668, EC 3.6.1.65). Catalysed by (d)CTP diphosphatase: CDCO157_2299.
* dCMP => Deoxycytidine. dCMP + H2O <=> Deoxycytidine + Orthophosphate (R01664, EC 3.1.3.5, 3.1.3.89, 3.1.3.-). Catalysed by 5'-nucleotidase: CDCO157_0687; 5'/3'-nucleotidase: surE; 5'-deoxynucleotidase: CDCO157_2939; pyrimidine 5'-nucleotidase: CDCO157_5018; 5'-nucleotidase / UDP-sugar diphosphatase: ushA.
* dCMP <=> dCDP. ATP + dCMP <=> ADP + dCDP (R01665, EC 2.7.4.25). Catalysed by CMP/dCMP kinase: cmk.
* 2'-Deoxy-5-hydroxymethylcytidine-5'-diphosphate => 2'-Deoxy-5-hydroxymethylcytidine-5'-triphosphate. 2'-Deoxy-5-hydroxymethylcytidine-5'-diphosphate + ATP <=> 2'-Deoxy-5-hydroxymethylcytidine-5'-triphosphate + ADP (R00139, EC 2.7.4.6). Catalysed by nucleoside-diphosphate kinase: ndk.
* Deoxycytidine => Deoxyuridine. Deoxycytidine + H2O <=> Deoxyuridine + Ammonia (R02485, EC 3.5.4.5). Catalysed by cytidine deaminase: CDCO157_2798.
* dCTP => dUTP. dCTP + H2O <=> dUTP + Ammonia (R02325, EC 3.5.4.13). Catalysed by dCTP deaminase: dcd (CDCO157_2652).
* Cytidine => CMP. GTP + Cytidine <=> GDP + CMP (R00517, EC 2.7.1.48). Catalysed by uridine kinase: CDCO157_2653.
* Cytidine => CMP. dATP + Cytidine <=> dADP + CMP (R01548). Catalysed by uridine kinase: CDCO157_2653.
* Cytidine => Uridine. Cytidine + H2O <=> Uridine + Ammonia (R01878, EC 3.5.4.5). Catalysed by cytidine deaminase: CDCO157_2798.
* Cytidine => CMP. dGTP + Cytidine <=> dGDP + CMP (R02091). Catalysed by uridine kinase: CDCO157_2653.
* Cytidine => Cytosine. Cytidine + H2O <=> Cytosine + D-Ribose (R02137, EC 3.2.2.8). Catalysed by pyrimidine-specific ribonucleoside hydrolase: rihA; ribosylpyrimidine nucleosidase: rihB; non-specific riboncleoside hydrolase: CDCO157_0031.
* Cytidine => CMP. dCTP + Cytidine <=> dCDP + CMP (R02371). Catalysed by uridine kinase: CDCO157_2653.
* Cytidine => CMP. dUTP + Cytidine <=> dUDP + CMP (R02372). Catalysed by uridine kinase: CDCO157_2653.
* CTP => dCTP. CTP + Formate <=> dCTP + CO2 + H2O (R11636, EC 1.1.98.6). Catalysed by ribonucleoside-triphosphate reductase (formate): CDCO157_4901.
* 5-Methylcytosine => Thymine. 5-Methylcytosine + H2O <=> Thymine + Ammonia (R01411, EC 3.5.4.1). Catalysed by cytosine/creatinine deaminase: CDCO157_0378.
* Pseudouridine => Pseudouridine 5'-phosphate. ATP + Pseudouridine <=> ADP + Pseudouridine 5'-phosphate (R03315, EC 2.7.1.83). Catalysed by pseudouridine kinase: CDCO157_2821.
* 2',3'-Cyclic UMP => 3'-UMP. 2',3'-Cyclic UMP + H2O <=> 3'-UMP (R03538, EC 3.1.4.16). Catalysed by 2',3'-cyclic-nucleotide 2'-phosphodiesterase / 3'-nucleotidase: cpdB (CDCO157_4877).
* 3'-UMP => Uridine. 3'-UMP + H2O <=> Uridine + Orthophosphate (R01877, EC 3.1.3.6). Catalysed by 2',3'-cyclic-nucleotide 2'-phosphodiesterase / 3'-nucleotidase: cpdB; 5'/3'-nucleotidase: surE.
* 2',3'-Cyclic CMP => 3'-CMP. 2',3'-Cyclic CMP + H2O <=> 3'-CMP (R03929, EC 3.1.4.16). Catalysed by 2',3'-cyclic-nucleotide 2'-phosphodiesterase / 3'-nucleotidase: cpdB.
* 3'-CMP => Cytidine. 3'-CMP + H2O <=> Cytidine + Orthophosphate (R02370, EC 3.1.3.6). Catalysed by 2',3'-cyclic-nucleotide 2'-phosphodiesterase / 3'-nucleotidase: cpdB; 5'/3'-nucleotidase: surE.

## Modules complete in this genome
* De novo pyrimidine biosynthesis, glutamine (+ PRPP) => UMP (M00051)
* Pyrimidine ribonucleotide biosynthesis, UMP => UDP/UTP,CDP/CTP (M00052)
* Deoxyribonucleotide biosynthesis, ADP/GDP/CDP/UDP => dATP/dGTP/dCTP/dUTP (M00053)
* Pyrimidine deoxyribonucleotide biosynthesis, UDP => dTTP (M00938)
* Pyrimidine degradation, uracil => 3-hydroxypropanoate (M00939)
